One subsystem of backUp (SysBioChalmers/LiverCellMetabolismSimulation), a genome-scale metabolic model of Homo sapiens: 1596 reactions and 327 genes (part 6 of 7).

reaction | equation | compartment | EC | gene rule | PMID
HMR 0419 | (9Z,12Z,15Z,18Z)-TTA [cytosol] + ATP [cytosol] + H2O [cytosol] => (9Z,12Z,15Z,18Z)-TTA [compartment s] + ADP [cytosol] + Pi [cytosol] | several | - | ABCA1 | -
HMR_0368 | (9Z,12Z,15Z,18Z,21Z)-TPA [compartment s] => (9Z,12Z,15Z,18Z,21Z)-TPA [cytosol] | several | - | SLC27A6 or FABP3 or SLC27A1 or CD36 or SLC27A3 or FABP2 or FABP1 or FABP7 or FABP5 or SLC27A4 or FABP6 or FABP4 or FABP12 or FABP9 | -
HMR 0371 | (9Z,12Z,15Z,18Z,21Z)-TPA [cytosol] + ATP [cytosol] + H2O [cytosol] => (9Z,12Z,15Z,18Z,21Z)-TPA [compartment s] + ADP [cytosol] + Pi [cytosol] | several | - | ABCA1 | -
HMR 0388 | 10,13,16,19-docosatetraenoic acid [compartment s] => 10,13,16,19-docosatetraenoic acid [cytosol] | several | - | SLC27A6 or FABP3 or SLC27A1 or CD36 or SLC27A3 or FABP2 or FABP1 or FABP7 or FABP5 or SLC27A4 or FABP6 or FABP4 or FABP12 or FABP9 | -
HMR 0391 | 10,13,16,19-docosatetraenoic acid [cytosol] + ATP [cytosol] + H2O [cytosol] => 10,13,16,19-docosatetraenoic acid [compartment s] + ADP [cytosol] + Pi [cytosol] | several | - | ABCA1 | -
HMR 0436 | 10,13,16-docosatriynoic acid [compartment s] => 10,13,16-docosatriynoic acid [cytosol] | several | - | SLC27A6 or FABP3 or SLC27A1 or CD36 or SLC27A3 or FABP2 or FABP1 or FABP7 or FABP5 or SLC27A4 or FABP6 or FABP4 or FABP12 or FABP9 | -
HMR 0439 | 10,13,16-docosatriynoic acid [cytosol] + ATP [cytosol] + H2O [cytosol] => 10,13,16-docosatriynoic acid [compartment s] + ADP [cytosol] + Pi [cytosol] | several | - | ABCA1 | -
HMR 0392 | 12,15,18,21-tetracosatetraenoic acid [compartment s] => 12,15,18,21-tetracosatetraenoic acid [cytosol] | several | - | SLC27A6 or FABP3 or SLC27A1 or CD36 or SLC27A3 or FABP2 or FABP1 or FABP7 or FABP5 or SLC27A4 or FABP6 or FABP4 or FABP12 or FABP9 | -
HMR 0395 | 12,15,18,21-tetracosatetraenoic acid [cytosol] + ATP [cytosol] + H2O [cytosol] => 12,15,18,21-tetracosatetraenoic acid [compartment s] + ADP [cytosol] + Pi [cytosol] | several | - | ABCA1 | -
HMR 0384 | 13,16,19-docosatrienoic acid [compartment s] => 13,16,19-docosatrienoic acid [cytosol] | several | - | SLC27A6 or FABP3 or SLC27A1 or CD36 or SLC27A3 or FABP2 or FABP1 or FABP7 or FABP5 or SLC27A4 or FABP6 or FABP4 or FABP12 or FABP9 | -
HMR 0387 | 13,16,19-docosatrienoic acid [cytosol] + ATP [cytosol] + H2O [cytosol] => 13,16,19-docosatrienoic acid [compartment s] + ADP [cytosol] + Pi [cytosol] | several | - | ABCA1 | -
HMR 0232 | 7-palmitoleic acid [compartment s] => 7-palmitoleic acid [cytosol] | several | - | SLC27A6 or FABP3 or SLC27A1 or CD36 or SLC27A3 or FABP2 or FABP1 or FABP7 or FABP5 or SLC27A4 or FABP6 or FABP4 or FABP12 or FABP9 | -
HMR 0235 | 7-palmitoleic acid [cytosol] + ATP [cytosol] + H2O [cytosol] => 7-palmitoleic acid [compartment s] + ADP [cytosol] + Pi [cytosol] | several | - | ABCA1 | -
HMR 0300 | 8,11-eicosadienoic acid [compartment s] => 8,11-eicosadienoic acid [cytosol] | several | - | SLC27A6 or FABP3 or SLC27A1 or CD36 or SLC27A3 or FABP2 or FABP1 or FABP7 or FABP5 or SLC27A4 or FABP6 or FABP4 or FABP12 or FABP9 | -
HMR 0303 | 8,11-eicosadienoic acid [cytosol] + ATP [cytosol] + H2O [cytosol] => 8,11-eicosadienoic acid [compartment s] + ADP [cytosol] + Pi [cytosol] | several | - | ABCA1 | -
HMR 0296 | 9-eicosenoic acid [compartment s] => 9-eicosenoic acid [cytosol] | several | - | SLC27A6 or FABP3 or SLC27A1 or CD36 or SLC27A3 or FABP2 or FABP1 or FABP7 or FABP5 or SLC27A4 or FABP6 or FABP4 or FABP12 or FABP9 | -
HMR 0299 | 9-eicosenoic acid [cytosol] + ATP [cytosol] + H2O [cytosol] => 9-eicosenoic acid [compartment s] + ADP [cytosol] + Pi [cytosol] | several | - | ABCA1 | -
HMR 0244 | 9-heptadecylenic acid [compartment s] => 9-heptadecylenic acid [cytosol] | several | - | SLC27A6 or FABP3 or SLC27A1 or CD36 or SLC27A3 or FABP2 or FABP1 or FABP7 or FABP5 or SLC27A4 or FABP6 or FABP4 or FABP12 or FABP9 | -
HMR 0247 | 9-heptadecylenic acid [cytosol] + ATP [cytosol] + H2O [cytosol] => 9-heptadecylenic acid [compartment s] + ADP [cytosol] + Pi [cytosol] | several | - | ABCA1 | -
HMR_0412 | adrenic acid [compartment s] => adrenic acid [cytosol] | several | - | SLC27A6 or FABP3 or SLC27A1 or CD36 or SLC27A3 or FABP2 or FABP1 or FABP7 or FABP5 or SLC27A4 or FABP6 or FABP4 or FABP12 or FABP9 | -
HMR 0415 | adrenic acid [cytosol] + ATP [cytosol] + H2O [cytosol] => ADP [cytosol] + adrenic acid [compartment s] + Pi [cytosol] | several | - | ABCA1 | -
HMR_8944 | adrenic acid [compartment s] + Na+ [compartment s] => adrenic acid [cytosol] + Na+ [cytosol] | several | 6.2.1.- | SLC27A6 or SLC27A1 or SLC27A3 or SLC27A4 | -
HMR_0312 | behenic acid [compartment s] => behenic acid [cytosol] | several | - | SLC27A6 or FABP3 or SLC27A1 or CD36 or SLC27A3 or FABP2 or FABP1 or FABP7 or FABP5 or SLC27A4 or FABP6 or FABP4 or FABP12 or FABP9 | -
HMR 0317 | ATP [cytosol] + behenic acid [cytosol] + H2O [cytosol] => ADP [cytosol] + behenic acid [compartment s] + Pi [cytosol] | several | - | ABCA1 | -
HMR_0340 | cerotic acid [compartment s] => cerotic acid [cytosol] | several | - | SLC27A6 or FABP3 or SLC27A1 or CD36 or SLC27A3 or FABP2 or FABP1 or FABP7 or FABP5 or SLC27A4 or FABP6 or FABP4 or FABP12 or FABP9 | -
HMR 0343 | ATP [cytosol] + cerotic acid [cytosol] + H2O [cytosol] => ADP [cytosol] + cerotic acid [compartment s] + Pi [cytosol] | several | - | ABCA1 | -
HMR 0322 | cis-cetoleic acid [compartment s] => cis-cetoleic acid [cytosol] | several | - | SLC27A6 or FABP3 or SLC27A1 or CD36 or SLC27A3 or FABP2 or FABP1 or FABP7 or FABP5 or SLC27A4 or FABP6 or FABP4 or FABP12 or FABP9 | -
HMR 0325 | ATP [cytosol] + cis-cetoleic acid [cytosol] + H2O [cytosol] => ADP [cytosol] + cis-cetoleic acid [compartment s] + Pi [cytosol] | several | - | ABCA1 | -
HMR_0318 | cis-erucic acid [compartment s] => cis-erucic acid [cytosol] | several | - | SLC27A6 or FABP3 or SLC27A1 or CD36 or SLC27A3 or FABP2 or FABP1 or FABP7 or FABP5 or SLC27A4 or FABP6 or FABP4 or FABP12 or FABP9 | -
HMR 0321 | ATP [cytosol] + cis-erucic acid [cytosol] + H2O [cytosol] => ADP [cytosol] + cis-erucic acid [compartment s] + Pi [cytosol] | several | - | ABCA1 | -
HMR 0292 | cis-gondoic acid [compartment s] => cis-gondoic acid [cytosol] | several | - | SLC27A6 or FABP3 or SLC27A1 or CD36 or SLC27A3 or FABP2 or FABP1 or FABP7 or FABP5 or SLC27A4 or FABP6 or FABP4 or FABP12 or FABP9 | -
HMR_0295 | ATP [cytosol] + cis-gondoic acid [cytosol] + H2O [cytosol] => ADP [cytosol] + cis-gondoic acid [compartment s] + Pi [cytosol] | several | - | ABCA1 | -
HMR_0258 | cis-vaccenic acid [compartment s] => cis-vaccenic acid [cytosol] | several | - | SLC27A6 or FABP3 or SLC27A1 or CD36 or SLC27A3 or FABP2 or FABP1 or FABP7 or FABP5 or SLC27A4 or FABP6 or FABP4 or FABP12 or FABP9 | -
HMR 0261 | ATP [cytosol] + cis-vaccenic acid [cytosol] + H2O [cytosol] => ADP [cytosol] + cis-vaccenic acid [compartment s] + Pi [cytosol] | several | - | ABCA1 | -
HMR_0376 | DHA [compartment s] => DHA [cytosol] | several | - | SLC27A6 or FABP3 or SLC27A1 or CD36 or SLC27A3 or FABP2 or FABP1 or FABP7 or FABP5 or SLC27A4 or FABP6 or FABP4 or FABP12 or FABP9 | -
HMR_0379 | ATP [cytosol] + DHA [cytosol] + H2O [cytosol] => ADP [cytosol] + DHA [compartment s] + Pi [cytosol] | several | - | ABCA1 | -
HMR_8945 | DHA [compartment s] + Na+ [compartment s] => DHA [cytosol] + Na+ [cytosol] | several | 6.2.1.- | SLC27A6 or SLC27A1 or SLC27A3 or SLC27A4 | -
HMR_0404 | dihomo-gamma-linolenate [compartment s] => dihomo-gamma-linolenate [cytosol] | several | - | SLC27A6 or FABP3 or SLC27A1 or CD36 or SLC27A3 or FABP2 or FABP1 or FABP7 or FABP5 or SLC27A4 or FABP6 or FABP4 or FABP12 or FABP9 | -
HMR_0407 | ATP [cytosol] + dihomo-gamma-linolenate [cytosol] + H2O [cytosol] => ADP [cytosol] + dihomo-gamma-linolenate [compartment s] + Pi [cytosol] | several | - | ABCA1 | -
HMR_0364 | DPA [compartment s] => DPA [cytosol] | several | - | SLC27A6 or FABP3 or SLC27A1 or CD36 or SLC27A3 or FABP2 or FABP1 or FABP7 or FABP5 or SLC27A4 or FABP6 or FABP4 or FABP12 or FABP9 | -
HMR 0367 | ATP [cytosol] + DPA [cytosol] + H2O [cytosol] => ADP [cytosol] + DPA [compartment s] + Pi [cytosol] | several | - | ABCA1 | -
HMR_0282 | eicosanoate [compartment s] => eicosanoate [cytosol] | several | - | SLC27A6 or FABP3 or SLC27A1 or CD36 or SLC27A3 or FABP2 or FABP1 or FABP7 or FABP5 or SLC27A4 or FABP6 or FABP4 or FABP12 or FABP9 | -
HMR 0287 | ATP [cytosol] + eicosanoate [cytosol] + H2O [cytosol] => ADP [cytosol] + eicosanoate [compartment s] + Pi [cytosol] | several | - | ABCA1 | -
HMR_8942 | eicosanoate [compartment s] + Na+ [compartment s] => eicosanoate [cytosol] + Na+ [cytosol] | several | 6.2.1.- | SLC27A6 or SLC27A1 or SLC27A3 or SLC27A4 | -
HMR_0266 | elaidate [compartment s] => elaidate [cytosol] | several | - | SLC27A6 or FABP3 or SLC27A1 or CD36 or SLC27A3 or FABP2 or FABP1 or FABP7 or FABP5 or SLC27A4 or FABP6 or FABP4 or FABP12 or FABP9 | -
HMR_0269 | ATP [cytosol] + elaidate [cytosol] + H2O [cytosol] => ADP [cytosol] + elaidate [compartment s] + Pi [cytosol] | several | - | ABCA1 | -
HMR_0360 | EPA [compartment s] => EPA [cytosol] | several | - | SLC27A6 or FABP3 or SLC27A1 or CD36 or SLC27A3 or FABP2 or FABP1 or FABP7 or FABP5 or SLC27A4 or FABP6 or FABP4 or FABP12 or FABP9 | -
HMR 0363 | ATP [cytosol] + EPA [cytosol] + H2O [cytosol] => ADP [cytosol] + EPA [compartment s] + Pi [cytosol] | several | - | ABCA1 | -
HMR_0400 | gamma-linolenate [compartment s] => gamma-linolenate [cytosol] | several | - | SLC27A6 or FABP3 or SLC27A1 or CD36 or SLC27A3 or FABP2 or FABP1 or FABP7 or FABP5 or SLC27A4 or FABP6 or FABP4 or FABP12 or FABP9 | -
HMR_0403 | ATP [cytosol] + gamma-linolenate [cytosol] + H2O [cytosol] => ADP [cytosol] + gamma-linolenate [compartment s] + Pi [cytosol] | several | - | ABCA1 | -
HMR 0308 | henicosanoic acid [compartment s] => henicosanoic acid [cytosol] | several | - | SLC27A6 or FABP3 or SLC27A1 or CD36 or SLC27A3 or FABP2 or FABP1 or FABP7 or FABP5 or SLC27A4 or FABP6 or FABP4 or FABP12 or FABP9 | -
HMR 0311 | ATP [cytosol] + H2O [cytosol] + henicosanoic acid [cytosol] => ADP [cytosol] + henicosanoic acid [compartment s] + Pi [cytosol] | several | - | ABCA1 | -
HMR_0187 | lauric acid [compartment s] => lauric acid [cytosol] | several | - | SLC27A6 or FABP3 or SLC27A1 or CD36 or SLC27A3 or FABP2 or FABP1 or FABP7 or FABP5 or SLC27A4 or FABP6 or FABP4 or FABP12 or FABP9 | -
HMR_0190 | ATP [cytosol] + H2O [cytosol] + lauric acid [cytosol] => ADP [cytosol] + lauric acid [compartment s] + Pi [cytosol] | several | - | CA12 or CA2 or CA9 or CA14 or CA6 or CA1 or NAE1 or CA3 or ABCA1 or AP1G1 or CA4 or CA7 or CA5B or CA5A or CA8 or CA13 | -
HMR_0330 | lignocerate [compartment s] => lignocerate [cytosol] | several | - | SLC27A6 or FABP3 or SLC27A1 or CD36 or SLC27A3 or FABP2 or FABP1 or FABP7 or FABP5 or SLC27A4 or FABP6 or FABP4 or FABP12 or FABP9 | -
HMR_0335 | ATP [cytosol] + H2O [cytosol] + lignocerate [cytosol] => ADP [cytosol] + lignocerate [compartment s] + Pi [cytosol] | several | - | ABCA1 | -
HMR_8946 | lignocerate [compartment s] + Na+ [compartment s] => lignocerate [cytosol] + Na+ [cytosol] | several | 6.2.1.- | SLC27A6 or SLC27A1 or SLC27A3 or SLC27A4 | -
HMR_0396 | linoleate [compartment s] => linoleate [cytosol] | several | - | SLC27A6 or FABP3 or SLC27A1 or CD36 or SLC27A3 or FABP2 or FABP1 or FABP7 or FABP5 or SLC27A4 or FABP6 or FABP4 or FABP12 or FABP9 | -
HMR_0399 | ATP [cytosol] + H2O [cytosol] + linoleate [cytosol] => ADP [cytosol] + linoleate [compartment s] + Pi [cytosol] | several | - | ABCA1 | -
HMR_0348 | linolenate [compartment s] => linolenate [cytosol] | several | - | SLC27A6 or FABP3 or SLC27A1 or CD36 or SLC27A3 or FABP2 or FABP1 or FABP7 or FABP5 or SLC27A4 or FABP6 or FABP4 or FABP12 or FABP9 | -
HMR_0351 | ATP [cytosol] + H2O [cytosol] + linolenate [cytosol] => ADP [cytosol] + linolenate [compartment s] + Pi [cytosol] | several | - | ABCA1 | -
HMR_0236 | margaric acid [compartment s] => margaric acid [cytosol] | several | - | SLC27A6 or FABP3 or SLC27A1 or CD36 or SLC27A3 or FABP2 or FABP1 or FABP7 or FABP5 or SLC27A4 or FABP6 or FABP4 or FABP12 or FABP9 | -
HMR 0239 | ATP [cytosol] + H2O [cytosol] + margaric acid [cytosol] => ADP [cytosol] + margaric acid [compartment s] + Pi [cytosol] | several | - | ABCA1 | -
HMR 0304 | mead acid [compartment s] => mead acid [cytosol] | several | - | SLC27A6 or FABP3 or SLC27A1 or CD36 or SLC27A3 or FABP2 or FABP1 or FABP7 or FABP5 or SLC27A4 or FABP6 or FABP4 or FABP12 or FABP9 | -
HMR 0307 | ATP [cytosol] + H2O [cytosol] + mead acid [cytosol] => ADP [cytosol] + mead acid [compartment s] + Pi [cytosol] | several | - | ABCA1 | -
HMR_0195 | myristic acid [compartment s] => myristic acid [cytosol] | several | - | SLC27A6 or FABP3 or SLC27A1 or CD36 or SLC27A3 or FABP2 or FABP1 or FABP7 or FABP5 or SLC27A4 or FABP6 or FABP4 or FABP12 or FABP9 | -
HMR_0198 | ATP [cytosol] + H2O [cytosol] + myristic acid [cytosol] => ADP [cytosol] + myristic acid [compartment s] + Pi [cytosol] | several | - | ABCA1 | -
HMR_0336 | nervonic acid [compartment s] => nervonic acid [cytosol] | several | - | SLC27A6 or FABP3 or SLC27A1 or CD36 or SLC27A3 or FABP2 or FABP1 or FABP7 or FABP5 or SLC27A4 or FABP6 or FABP4 or FABP12 or FABP9 | -
HMR_0339 | ATP [cytosol] + H2O [cytosol] + nervonic acid [cytosol] => ADP [cytosol] + nervonic acid [compartment s] + Pi [cytosol] | several | - | ABCA1 | -
HMR_8947 | Na+ [compartment s] + nervonic acid [compartment s] => Na+ [cytosol] + nervonic acid [cytosol] | several | 6.2.1.- | SLC27A6 or SLC27A1 or SLC27A3 or SLC27A4 | -
HMR 0017 | SMCFA-blood-pool => 0.125 butyrate + 0.125 decanoic acid + 0.125 heptylic acid + 0.125 hexanoic acid + 0.125 nonanoic acid + 0.125 octanoic acid + 0.125 undecylic acid + 0.125 valeric acid | compartment s | - | - | -
HMR_0179 | decanoic acid [compartment s] <=> decanoic acid [cytosol] | several | - | SLC27A6 or FABP3 or SLC27A1 or CD36 or SLC27A3 or FABP2 or FABP1 or FABP7 or FABP5 or SLC27A4 or FABP6 or FABP4 or FABP12 or FABP9 | -
HMR 0170 | heptylic acid [compartment s] <=> heptylic acid [cytosol] | several | - | SLC27A6 or FABP3 or SLC27A1 or CD36 or SLC27A3 or FABP2 or FABP1 or FABP7 or FABP5 or SLC27A4 or FABP6 or FABP4 or FABP12 or FABP9 | -
HMR 0167 | hexanoic acid [compartment s] <=> hexanoic acid [cytosol] | several | - | SLC27A6 or FABP3 or SLC27A1 or CD36 or SLC27A3 or FABP2 or FABP1 or FABP7 or FABP5 or SLC27A4 or FABP6 or FABP4 or FABP12 or FABP9 | -
HMR 0176 | nonanoic acid [compartment s] <=> nonanoic acid [cytosol] | several | - | SLC27A6 or FABP3 or SLC27A1 or CD36 or SLC27A3 or FABP2 or FABP1 or FABP7 or FABP5 or SLC27A4 or FABP6 or FABP4 or FABP12 or FABP9 | -
HMR_0173 | octanoic acid [compartment s] <=> octanoic acid [cytosol] | several | - | SLC27A6 or FABP3 or SLC27A1 or CD36 or SLC27A3 or FABP2 or FABP1 or FABP7 or FABP5 or SLC27A4 or FABP6 or FABP4 or FABP12 or FABP9 | -
HMR 0183 | undecylic acid [compartment s] <=> undecylic acid [cytosol] | several | - | SLC27A6 or FABP3 or SLC27A1 or CD36 or SLC27A3 or FABP2 or FABP1 or FABP7 or FABP5 or SLC27A4 or FABP6 or FABP4 or FABP12 or FABP9 | -
HMR 0164 | valeric acid [compartment s] <=> valeric acid [cytosol] | several | - | SLC27A6 or FABP3 or SLC27A1 or CD36 or SLC27A3 or FABP2 or FABP1 or FABP7 or FABP5 or SLC27A4 or FABP6 or FABP4 or FABP12 or FABP9 | -
HMR_0018 | cholesterol [cytosol] <=> cholesterol [compartment s] | several | - | NPC1L1 | -
HMR 0019 | cholesterol-ester pool [compartment s] => cholesterol-ester pool [compartment l] | several | - | SCARB1 | -
HMR_0440 | phytanic acid [compartment s] => phytanic acid [cytosol] | several | - | - | -
HMR_0444 | glycerol [cytosol] <=> glycerol [compartment s] | several | - | AQP7 or AQP3 | -
HMR 0469 | ATP [cytosol] + H2O [cytosol] + PE-LD pool [cytosol] => ADP [cytosol] + PE-LD pool [compartment s] + Pi [cytosol] | several | - | - | -
HMR_0470 | ATP [cytosol] + bile-PC pool [cytosol] + H2O [cytosol] => ADP [cytosol] + bile-PC pool [compartment s] + Pi [cytosol] | several | - | ABCB4 | -
HMR_0476 | ATP [cytosol] + H2O [cytosol] + PC-LD pool [cytosol] => ADP [cytosol] + PC-LD pool [compartment s] + Pi [cytosol] | several | - | ABCB4 or ABCA1 | -
HMR 0770 | glucosylceramide pool [cytosol] <=> glucosylceramide pool [compartment s] | several | - | GLTP | -
HMR_0782 | sphingosine-1-phosphate [cytosol] <=> sphingosine-1-phosphate [compartment s] | several | - | - | -
HMR_1910 | 2 ATP [endoplasmic reticulum] + cholesterol [endoplasmic reticulum] + 2 H2O [endoplasmic reticulum] => 2 ADP [endoplasmic reticulum] + cholesterol [compartment s] + 2 Pi [endoplasmic reticulum] | several | - | - | -
HMR_1911 | ATP [cytosol] + cholesterol [cytosol] + H2O [cytosol] => ADP [cytosol] + cholesterol [compartment s] + Pi [cytosol] | several | - | ABCG5 or ABCG8 or ABCG1 or ABCA1 | -
HMR_1919 | cholesterol + PAPS => cholesterol-sulfate + PAP | cytosol | 2.8.2.2 | SULT2B1 | -
HMR_2013 | aldosterone [cytosol] <=> aldosterone [compartment s] | several | - | - | -
HMR_3858 | D-lactate [compartment s] + H+ [compartment s] => D-lactate [cytosol] + H+ [cytosol] | several | - | SLC16A8 or SLC16A6 or SLC16A7 or SLC16A3 or SLC16A1 or SLC16A4 or SLC16A5 | -
HMR 3951 | Na+ [cytosol] + sulfite [cytosol] <=> Na+ [compartment s] + sulfite [compartment s] | several | - | - | -
HMR_3959 | O2- [cytosol] <=> O2- [compartment s] | several | - | - | -
HMR_3964 | ATP + H2O => ADP + Pi | cytosol | - | - | -
HMR_4062 | pyridoxal [cytosol] <=> pyridoxal [compartment s] | several | - | - | -
HMR_4063 | pyridoxal-phosphate [cytosol] <=> pyridoxal-phosphate [compartment s] | several | - | - | -
HMR_4249 | xanthurenate [cytosol] <=> xanthurenate [compartment s] | several | - | - | -
HMR_4432 | methylimidazoleacetic acid [cytosol] <=> methylimidazoleacetic acid [compartment s] | several | - | - | -
HMR_4721 | Na+ [compartment s] + pantothenate [compartment s] => Na+ [cytosol] + pantothenate [cytosol] | several | - | SLC5A6 | -
HMR_4847 | adenine [cytosol] <=> adenine [compartment s] | several | - | SLC29A2 | -
HMR_4848 | hypoxanthine [cytosol] <=> hypoxanthine [compartment s] | several | - | SLC29A2 | -
HMR_4873 | NH3 [cytosol] <=> NH3 [compartment s] | several | - | RHAG | -
HMR_4875 | orotate [cytosol] <=> orotate [compartment s] | several | - | - | -
HMR_4882 | uracil [cytosol] <=> uracil [compartment s] | several | - | SLC29A2 | -
HMR_4885 | H2O [cytosol] <=> H2O [compartment s] | several | - | AQP6 or SLC5A1 or AQP8 or AQP10 or AQP5 or AQP7 or AQP3 or AQP2 or AQP4 or AQP1 | -
HMR_4896 | O2 [cytosol] <=> O2 [compartment s] | several | - | - | -
HMR_4910 | 3 Na+ [compartment s] + Pi [compartment s] => 3 Na+ [cytosol] + Pi [cytosol] | several | - | SLC17A2 or SLC17A3 or SLC17A1 or SLC34A1 or SLC17A4 or SLC34A2 | -
HMR_4911 | 3 Na+ [compartment s] + 2 Pi [compartment s] => 3 Na+ [cytosol] + 2 Pi [cytosol] | several | - | SLC20A1 or SLC20A2 | -
HMR_4912 | 2 Na+ [compartment s] + Pi [compartment s] => 2 Na+ [cytosol] + Pi [cytosol] | several | - | SLC20A1 or SLC20A2 or SLC34A3 | -
HMR_4919 | CO2 [cytosol] <=> CO2 [compartment s] | several | - | - | -
HMR_4938 | 3 Na+ [compartment s] + succinate [compartment s] => 3 Na+ [cytosol] + succinate [cytosol] | several | - | SLC13A3 | -
HMR_4939 | 2 Na+ [compartment s] + succinate [compartment s] => 2 Na+ [cytosol] + succinate [cytosol] | several | - | SLC13A2 | -
HMR_4947 | UTP [cytosol] <=> UTP [compartment s] | several | - | - | -
HMR_4948 | acetaldehyde [cytosol] <=> acetaldehyde [compartment s] | several | - | - | -
HMR_4949 | urea [cytosol] <=> urea [compartment s] | several | - | AQP9 or SLC14A2 or SLC14A1 | -
HMR_8861 | H2O [cytosol] + urea [cytosol] <=> H2O [compartment s] + urea [compartment s] | several | - | SLC14A2 or SLC14A1 | -
HMR_4958 | ribose [cytosol] <=> ribose [compartment s] | several | - | - | -
HMR_4969 | nicotinamide [cytosol] <=> nicotinamide [compartment s] | several | - | - | -
HMR_4980 | thymine [cytosol] <=> thymine [compartment s] | several | - | SLC29A2 | -
HMR_4982 | sarcosine [cytosol] <=> sarcosine [compartment s] | several | - | - | -
HMR_4985 | guanine [cytosol] <=> guanine [compartment s] | several | - | SLC29A2 | -
HMR_4989 | nicotinate [cytosol] <=> nicotinate [compartment s] | several | - | - | -
HMR_4990 | H2S [cytosol] <=> H2S [compartment s] | several | - | - | -
HMR_4993 | pyridoxine [cytosol] <=> pyridoxine [compartment s] | several | - | - | -
HMR_4994 | spermidine [cytosol] <=> spermidine [compartment s] | several | - | SLC22A1 | -
HMR_4996 | glucosamine [compartment s] => glucosamine [cytosol] | several | - | SLC2A1 or SLC2A2 or SLC2A4 | -
HMR_5000 | ethanol [cytosol] <=> ethanol [compartment s] | several | - | - | -
HMR_5002 | ribitol [cytosol] <=> ribitol [compartment s] | several | - | - | -
HMR_5005 | bilirubin [compartment s] + Na+ [compartment s] => bilirubin [cytosol] + Na+ [cytosol] | several | - | - | -
HMR_5009 | NO [cytosol] <=> NO [compartment s] | several | - | - | -
HMR_5010 | pyridoxamine [cytosol] <=> pyridoxamine [compartment s] | several | - | - | -
HMR_5011 | methylglyoxal [cytosol] <=> methylglyoxal [compartment s] | several | - | - | -
HMR_5013 | spermine [cytosol] <=> spermine [compartment s] | several | - | SLC22A1 | -
HMR_5020 | D-3-amino-isobutanoate [cytosol] => D-3-amino-isobutanoate [compartment s] | several | - | - | -
HMR_5023 | NH4+ [cytosol] <=> NH4+ [compartment s] | several | - | RHAG | -
HMR_5198 | albumin [cytosol] <=> albumin [compartment s] | several | - | - | -
HMR_5200 | antichymotrypsin [cytosol] <=> antichymotrypsin [compartment s] | several | - | - | -
HMR_5202 | antitrypsin [cytosol] <=> antitrypsin [compartment s] | several | - | - | -
HMR_5206 | apoA1 [cytosol] <=> apoA1 [compartment s] | several | - | - | -
HMR_5213 | fibrinogen [cytosol] <=> fibrinogen [compartment s] | several | - | - | -
HMR_5215 | haptoglobin [cytosol] <=> haptoglobin [compartment s] | several | - | - | -
HMR_5216 | plasminogen [cytosol] <=> plasminogen [compartment s] | several | - | - | -
HMR_5219 | prothrombin [cytosol] <=> prothrombin [compartment s] | several | - | - | -
HMR_5221 | m00186c [cytosol] <=> m00186s [compartment s] | several | - | - | -
HMR_5231 | LPL [cytosol] <=> LPL [compartment s] | several | - | - | -
HMR_5232 | HDL remnant [compartment s] => HDL remnant [compartment l] | several | - | - | -
HMR_5236 | HDL [endoplasmic reticulum] => HDL [compartment s] | several | - | - | -
HMR_5237 | LDL remnant [compartment s] => LDL remnant [compartment l] | several | - | - | -
HMR_5240 | LDL [endoplasmic reticulum] => LDL [compartment s] | several | - | - | -
HMR_5246 | chylomicron remnant [compartment s] => chylomicron remnant [compartment l] | several | - | LDLR | -
HMR_5295 | ATP [cytosol] + H2O [cytosol] + K+ [compartment s] + Na+ [cytosol] => ADP [cytosol] + K+ [cytosol] + Na+ [compartment s] + Pi [cytosol] | several | 3.6.3.9 | ATP1A2 or ATP1A3 or ATP1B2 or ATP1A4 or ATP1A1 | -
HMR_5296 | methanol [cytosol] <=> methanol [compartment s] | several | - | - | -
HMR_5303 | ATP [cytosol] <=> ATP [compartment s] | several | - | - | -
HMR_5413 | H+ [compartment s] + Pi [compartment s] => H+ [cytosol] + Pi [cytosol] | several | - | SLC20A1 or SLC20A2 | -
HMR_5429 | ATP [cytosol] + H2O [cytosol] + 2 K+ [compartment s] + 3 Na+ [cytosol] => ADP [cytosol] + 2 K+ [cytosol] + 3 Na+ [compartment s] + Pi [cytosol] | several | - | ATP1A2 or ATP1A3 or ATP1A4 or ATP1B1 or ATP1A1 | -
HMR_5430 | H+ [cytosol] + Na+ [compartment s] => H+ [compartment s] + Na+ [cytosol] | several | - | SLC9A3 or SLC9A1 or SLC9A2 or SLC9A5 or SLC9A4 or SLC9A9 | -
HMR_5433 | K+ [cytosol] => K+ [compartment s] | several | - | - | -
HMR_5435 | 2 Na+ [compartment s] + taurolithocholate [compartment s] => 2 Na+ [cytosol] + taurolithocholate [cytosol] | several | - | SLC10A1 or SLC10A2 | -
HMR_5436 | glycolithocholate [compartment s] + 2 Na+ [compartment s] => glycolithocholate [cytosol] + 2 Na+ [cytosol] | several | - | SLC10A1 or SLC10A2 | -
HMR_5437 | 2 Na+ [compartment s] + tauroursodeoxycholate [compartment s] => 2 Na+ [cytosol] + tauroursodeoxycholate [cytosol] | several | - | SLC10A1 or SLC10A2 | -
HMR_5438 | glycoursodeoxycholate [compartment s] + 2 Na+ [compartment s] => glycoursodeoxycholate [cytosol] + 2 Na+ [cytosol] | several | - | SLC10A1 or SLC10A2 | -
HMR_5439 | 2 Na+ [compartment s] + sulfochenodeoxycholate [compartment s] => 2 Na+ [cytosol] + sulfochenodeoxycholate [cytosol] | several | - | SLC10A1 or SLC10A2 | -
HMR_5440 | bilirubin [compartment s] => bilirubin [cytosol] | several | - | - | -
HMR_5451 | 2 Na+ [compartment s] + taurine [compartment s] => 2 Na+ [cytosol] + taurine [cytosol] | several | - | SLC6A6 | -
HMR_5993 | citrate [compartment s] + H+ [compartment s] => citrate [cytosol] + H+ [cytosol] | several | - | - | -
HMR_5994 | citrate [compartment s] + Na+ [compartment s] => citrate [cytosol] + Na+ [cytosol] | several | - | SLC13A2 or SLC13A5 | -
HMR_5995 | citrate [compartment s] + 2 Na+ [compartment s] => citrate [cytosol] + 2 Na+ [cytosol] | several | - | SLC13A2 | -
HMR_5996 | citrate [compartment s] + 3 Na+ [compartment s] => citrate [cytosol] + 3 Na+ [cytosol] | several | - | SLC7A6 or SLC13A3 | -
HMR_5997 | citrate [compartment s] + 4 Na+ [compartment s] => citrate [cytosol] + 4 Na+ [cytosol] | several | - | SLC13A5 | -
HMR_6057 | Na+ [compartment s] + Pi [compartment s] => Na+ [cytosol] + Pi [cytosol] | several | - | SLC17A1 | -
HMR_6059 | H+ [compartment s] + thiamin [compartment s] => H+ [cytosol] + thiamin [cytosol] | several | - | SLC19A2 or SLC19A3 | -
HMR_6247 | prostaglandin F2alpha [compartment s] => prostaglandin F2alpha [cytosol] | several | - | SLC22A2 or SLC22A3 or SLCO2A1 or SLC22A1 | -
HMR_6248 | estrone 3-sulfate [compartment s] => estrone 3-sulfate [cytosol] | several | - | SLCO2B1 | -
HMR_6249 | dehydroepiandrosterone sulfate [compartment s] => dehydroepiandrosterone sulfate [cytosol] | several | - | ABCC11 or SLCO2B1 | -
HMR_6266 | prostaglandin D2 [compartment s] => prostaglandin D2 [cytosol] | several | - | SLCO2A1 | -
HMR_6406 | ATP [cytosol] + H2O [cytosol] + lipoic acid [compartment s] + 2 Na+ [compartment s] => ADP [cytosol] + lipoic acid [cytosol] + 2 Na+ [cytosol] + Pi [cytosol] | several | - | SLC5A6 | -
HMR_6424 | alpha-tocotrienol [cytosol] <=> alpha-tocotrienol [compartment s] | several | - | - | -
HMR_6439 | gamma-tocotrienol [compartment s] => gamma-tocotrienol [cytosol] | several | - | - | -
HMR_6462 | gamma-tocopherol [cytosol] <=> gamma-tocopherol [compartment s] | several | - | - | -
HMR_6474 | alpha-tocopherol [cytosol] <=> alpha-tocopherol [compartment s] | several | - | - | -
HMR_6512 | FAD [cytosol] <=> FAD [compartment s] | several | - | MTREX or PHPT1 or MTMR1 or PLPP1 or TRNT1 or MTMR2 or SGPP1 or MTMR6 or PLPP2 or PLPP3 or SGPP2 | -
HMR_6514 | thiocyanate [cytosol] <=> thiocyanate [compartment s] | several | - | - | -
HMR_6516 | hydrogen-cyanide [cytosol] <=> hydrogen-cyanide [compartment s] | several | - | - | -
HMR_6628 | retinol [compartment s] => retinol [cytosol] | several | - | - | -
HMR_6991 | nitrite [cytosol] <=> nitrite [compartment s] | several | - | - | -
HMR_7109 | benzo[a]pyrene [compartment s] => benzo[a]pyrene [cytosol] | several | - | - | -
HMR_7111 | naphthalene [compartment s] => naphthalene [cytosol] | several | - | - | -
HMR_7113 | aflatoxin B1 [compartment s] => aflatoxin B1 [cytosol] | several | - | - | -
HMR_7115 | trichloroethene [compartment s] => trichloroethene [cytosol] | several | - | - | -
HMR_7117 | bromobenzene [compartment s] => bromobenzene [cytosol] | several | - | - | -
HMR_7119 | 7,12-dimethylbenz[a]anthracene [compartment s] => 7,12-dimethylbenz[a]anthracene [cytosol] | several | - | - | -
HMR_7121 | 4-(n-nitrosomethylamino)-1-(3-pyridyl)-1-butanone [compartment s] => 4-(n-nitrosomethylamino)-1-(3-pyridyl)-1-butanone [cytosol] | several | - | - | -
HMR_7123 | 1-nitronaphthalene [compartment s] => 1-nitronaphthalene [cytosol] | several | - | - | -
HMR_7125 | 1,1-dichloroethylene [compartment s] => 1,1-dichloroethylene [cytosol] | several | - | - | -
HMR_7127 | 1,2-dibromoethane [compartment s] => 1,2-dibromoethane [cytosol] | several | - | - | -
HMR 7173 | disialyl-T antigen [cytosol] <=> disialyl-T antigen [compartment s] | several | - | - | -
HMR 7184 | sialyl-Tn antigen [cytosol] <=> sialyl-Tn antigen [compartment s] | several | - | - | -
HMR_7223 | heparan sulfate proteoglycan [Golgi apparatus] => heparan sulfate proteoglycan [compartment s] | several | - | - | -
HMR_7253 | xylitol [cytosol] <=> xylitol [compartment s] | several | - | - | -
HMR_7372 | keratan sulfate I [Golgi apparatus] => keratan sulfate I [compartment s] | several | - | - | -
HMR_7453 | keratan sulfate II (core 2-linked) [Golgi apparatus] => keratan sulfate II (core 2-linked) [compartment s] | several | - | - | -
HMR_7482 | keratan sulfate II (core 4-linked) [Golgi apparatus] => keratan sulfate II (core 4-linked) [compartment s] | several | - | - | -
HMR_7499 | chondroitin sulfate A (GalNAc4S-GlcA) proteoglycan [Golgi apparatus] => chondroitin sulfate A (GalNAc4S-GlcA) proteoglycan [compartment s] | several | - | SLC29A2 | -
HMR_7511 | chondroitin sulfate B - dermatan sulfate (IdoA2S-GalNAc4S) proteoglycan [Golgi apparatus] => chondroitin sulfate B - dermatan sulfate (IdoA2S-GalNAc4S) proteoglycan [compartment s] | several | - | - | -
HMR_7523 | chondroitin sulfate C (GalNAc6S-GlcA) proteoglycan [Golgi apparatus] => chondroitin sulfate C (GalNAc6S-GlcA) proteoglycan [compartment s] | several | - | - | -
HMR_7539 | chondroitin sulfate D (GlcNAc6S-GlcA2S) proteoglycan [Golgi apparatus] => chondroitin sulfate D (GlcNAc6S-GlcA2S) proteoglycan [compartment s] | several | - | - | -
HMR_7555 | chondroitin sulfate E (GalNAc4,6diS-GlcA) proteoglycan [Golgi apparatus] => chondroitin sulfate E (GalNAc4,6diS-GlcA) proteoglycan [compartment s] | several | - | - | -
HMR_7568 | UDP-glucuronate [cytosol] + UDP-N-acetylglucosamine [cytosol] => hyaluronan biosynthesis, precursor 1 [compartment s] + 2 UDP [cytosol] | several | 2.4.1.212 | HAS3 or HAS1 or HAS2 | -
HMR_7569 | hyaluronan biosynthesis, precursor 1 [compartment s] + UDP-glucuronate [cytosol] + UDP-N-acetylglucosamine [cytosol] => hyaluronate [compartment s] + 2 UDP [cytosol] | several | 2.4.1.212 | HAS3 or HAS1 or HAS2 | -
HMR_7579 | PA6 [Golgi apparatus] => PA6 [compartment s] | several | - | - | -
HMR_7583 | n2m2nmasn [Golgi apparatus] <=> n2m2nmasn [compartment s] | several | - | - | -
HMR_7608 | 2-acetyl-1-alkyl-sn-glycero-3-phosphocholine [cytosol] <=> 2-acetyl-1-alkyl-sn-glycero-3-phosphocholine [compartment s] | several | - | - | -
HMR_7609 | 1-organyl-2-lyso-sn-glycero-3-phosphocholine [cytosol] <=> 1-organyl-2-lyso-sn-glycero-3-phosphocholine [compartment s] | several | - | - | -
HMR_7629 | ATP [cytosol] + 2 Ca2+ [cytosol] + H2O [cytosol] => ADP [cytosol] + 2 Ca2+ [compartment s] + Pi [cytosol] | several | 3.6.3.8 | ATP2B4 or ATP2C2 or ATP2B3 or ATP2B1 or ATP2A3 or ATP2B2 or ATP2A2 or ATP2C1 or ATP2A1 | -
HMR_7630 | Ca2+ [cytosol] + 3 Na+ [compartment s] => Ca2+ [compartment s] + 3 Na+ [cytosol] | several | - | SLC8A3 or SLC8A2 or SLC8A1 | -
HMR_7631 | Ca2+ [cytosol] + K+ [cytosol] + 4 Na+ [compartment s] => Ca2+ [compartment s] + K+ [compartment s] + 4 Na+ [cytosol] | several | - | SLC24A1 or SLC24A4 or SLC24A2 or SLC24A3 or SLC24A5 | -
HMR_7632 | Ca2+ [cytosol] + 4 Na+ [compartment s] + NH3 [cytosol] => Ca2+ [compartment s] + 4 Na+ [cytosol] + NH3 [compartment s] | several | - | SLC24A1 or SLC24A2 | -
HMR_7634 | 3 5-hydroxy-L-tryptophan [cytosol] + 2 ATP [cytosol] + 2 H2O [cytosol] => 3 5-hydroxy-L-tryptophan [compartment s] + 2 ADP [cytosol] + 2 Pi [cytosol] | several | - | SLC18A1 or SLC18A2 | -
HMR_7635 | 3 adrenaline [cytosol] + 2 ATP [cytosol] + 2 H2O [cytosol] => 2 ADP [cytosol] + 3 adrenaline [compartment s] + 2 Pi [cytosol] | several | - | SLC18A1 or SLC18A2 | -
HMR_9192 | adrenaline [cytosol] <=> adrenaline [compartment s] | several | - | SLC22A2 or SLC29A4 or SLC22A1 | -
HMR_7639 | D-aspartate [compartment s] + H+ [compartment s] + K+ [cytosol] + 3 Na+ [compartment s] => D-aspartate [cytosol] + H+ [cytosol] + K+ [compartment s] + 3 Na+ [cytosol] | several | - | SLC1A3 or SLC1A6 or SLC1A1 or SLC1A2 or SLC1A7 | -
HMR_7660 | apoC-lys [cytosol] <=> apoC-lys [compartment s] | several | - | - | -
HMR_7666 | biotin [compartment s] + H+ [compartment s] => biotin [cytosol] + H+ [cytosol] | several | - | SLC16A1 | -
HMR_7667 | ATP [cytosol] + biotin [compartment s] + H2O [cytosol] + 2 Na+ [compartment s] => ADP [cytosol] + biotin [cytosol] + 2 Na+ [cytosol] + Pi [cytosol] | several | - | SLC5A6 | -
HMR_7679 | 1-methylnicotinamide [cytosol] + ATP [cytosol] + H2O [cytosol] => 1-methylnicotinamide [compartment s] + ADP [cytosol] + Pi [cytosol] | several | - | - | -
HMR_9618 | 1-methylnicotinamide [cytosol] <=> 1-methylnicotinamide [compartment s] | several | - | SLC22A2 or SLC22A1 | -
HMR_7680 | cys-gly [compartment s] + 2 H+ [compartment s] => cys-gly [cytosol] + 2 H+ [cytosol] | several | - | SLC15A1 or SLC15A2 | -
HMR_7690 | PNP [cytosol] <=> PNP [compartment s] | several | - | - | -
HMR_7691 | ATP [cytosol] + cAMP [cytosol] + H2O [cytosol] => ADP [cytosol] + cAMP [compartment s] + Pi [cytosol] | several | - | ABCC5 or ABCC4 | -
HMR_7692 | ATP [cytosol] + cGMP [cytosol] + H2O [cytosol] => ADP [cytosol] + cGMP [compartment s] + Pi [cytosol] | several | - | ABCC5 or ABCC4 | -
HMR_7735 | heme [cytosol] <=> heme [compartment s] | several | - | SLC46A1 | -
HMR_7774 | NAD+ [cytosol] => NAD+ [compartment s] | several | - | - | -
HMR_7781 | ADP [cytosol] => ADP [compartment s] | several | - | - | -
HMR_7787 | CTP [cytosol] => CTP [compartment s] | several | - | - | -
HMR_7798 | CO [cytosol] <=> CO [compartment s] | several | - | - | -
HMR_7896 | ethanolamine [cytosol] <=> ethanolamine [compartment s] | several | - | - | -
HMR 7898 | ITP [cytosol] <=> ITP [compartment s] | several | - | - | -
HMR 7900 | dITP [cytosol] <=> dITP [compartment s] | several | - | - | -
HMR_7901 | hemoglobin [cytosol] <=> hemoglobin [compartment s] | several | - | - | -
HMR 7903 | malonate [cytosol] <=> malonate [compartment s] | several | - | - | -
HMR_7904 | Na+ [compartment s] + selenate [compartment s] => Na+ [cytosol] + selenate [cytosol] | several | - | SLC13A1 | -
HMR_7905 | ADP-ribose [cytosol] <=> ADP-ribose [compartment s] | several | - | - | -
HMR 7906 | dihydroneopterin [cytosol] <=> dihydroneopterin [compartment s] | several | - | - | -
HMR_7946 | estrone 3-sulfate [compartment s] + 2 Na+ [compartment s] => estrone 3-sulfate [cytosol] + 2 Na+ [cytosol] | several | - | SLC10A1 or SLC10A2 | -
HMR_7961 | 6beta-hydroxytestosterone [cytosol] <=> 6beta-hydroxytestosterone [compartment s] | several | - | - | -
HMR_7964 | ATP [cytosol] + estrone-glucuronide [cytosol] + H2O [cytosol] => ADP [cytosol] + estrone-glucuronide [compartment s] + Pi [cytosol] | several | - | ABCC3 | -
HMR_7967 | androsterone-glucuronide [cytosol] + ATP [cytosol] + H2O [cytosol] => ADP [cytosol] + androsterone-glucuronide [compartment s] + Pi [cytosol] | several | - | ABCC1 | -
HMR_7975 | 5alpha-dihydrotestosterone-sulfate [cytosol] <=> 5alpha-dihydrotestosterone-sulfate [compartment s] | several | - | - | -
HMR_7977 | 20alpha-hydroxy-4-pregnen-3-one [cytosol] <=> 20alpha-hydroxy-4-pregnen-3-one [compartment s] | several | - | - | -
HMR_7979 | testosterone sulfate [cytosol] <=> testosterone sulfate [compartment s] | several | - | - | -
HMR_7982 | ATP [cytosol] + etiocholan-3alpha-ol-17-one 3-glucuronide [cytosol] + H2O [cytosol] => ADP [cytosol] + etiocholan-3alpha-ol-17-one 3-glucuronide [compartment s] + Pi [cytosol] | several | - | ABCC1 | -
HMR_7986 | 16-glucuronide-estriol [cytosol] + ATP [cytosol] + H2O [cytosol] => 16-glucuronide-estriol [compartment s] + ADP [cytosol] + Pi [cytosol] | several | - | ABCC1 | -
HMR_7990 | 5alpha-dihydrotestosterone-glucuronide [cytosol] + ATP [cytosol] + H2O [cytosol] => 5alpha-dihydrotestosterone-glucuronide [compartment s] + ADP [cytosol] + Pi [cytosol] | several | - | ABCC1 | -
HMR_7994 | vitamin D2 [cytosol] <=> vitamin D2 [compartment s] | several | - | - | -
HMR_7997 | 25-hydroxyvitamin D2 [cytosol] <=> 25-hydroxyvitamin D2 [compartment s] | several | - | - | -
HMR_8002 | 24R,25-dihyoxyvitamin D2 [cytosol] => 24R,25-dihyoxyvitamin D2 [compartment s] | several | - | - | -
HMR_8007 | (24R)-24,25-dihydroxycalciol [cytosol] => (24R)-24,25-dihydroxycalciol [compartment s] | several | - | - | -
HMR_8010 | calcidiol [cytosol] <=> calcidiol [compartment s] | several | - | - | -
HMR_8015 | vitamin D3 [cytosol] => vitamin D3 [compartment s] | several | - | - | -
HMR 8023 | [protein]-L-lysine [cytosol] <=> [protein]-L-lysine [compartment s] | several | - | - | -
HMR_8031 | debrisoquin [cytosol] <=> debrisoquin [compartment s] | several | - | SLC22A2 | -
HMR_8033 | 4-hydroxy-debrisoquine [cytosol] <=> 4-hydroxy-debrisoquine [compartment s] | several | - | - | -
HMR_8035 | 4-nitrocatechol [cytosol] <=> 4-nitrocatechol [compartment s] | several | - | - | -
HMR_8039 | coumarin [cytosol] <=> coumarin [compartment s] | several | - | - | -
HMR_8041 | umbelliferone [cytosol] <=> umbelliferone [compartment s] | several | - | - | -

Subsystem: Transport, extracellular